One subsystem of ecModel_batch (SysBioChalmers/EnzymeConstrained_humanModels), a genome-scale metabolic model of Homo sapiens: 87 reactions and 37 genes.

1. (No1)
   AKG [mitochondria] + valine [mitochondria] + 2.2474e-07 prot_O15382 [extracellular] -> 3-methyl-2-oxobutyrate [mitochondria] + glutamate [mitochondria]
   Genes: BCAT2

2. (No1)
   3-methyl-2-oxobutyrate [mitochondria] + CoA [mitochondria] + NAD+ [mitochondria] + 2.9551e-05 prot_P12694 [extracellular] + 2.9551e-05 prot_P21953 [extracellular] + 2.9551e-05 prot_Q6ZNR0 [extracellular] -> CO2 [mitochondria] + isobutyryl-CoA [mitochondria] + NADH [mitochondria]
   Genes: BCKDHB and TMEM91 and BCKDHA

3. (arm)
   isobutyryl-CoA + ubiquinone -> pmet_HMR_3751  (mitochondria)
   Genes: ACADS or ACADSB

4. (No1)
   6.825e-06 prot_P16219 [extracellular] + pmet_HMR_3751 [mitochondria] -> methacrylyl-CoA [mitochondria] + ubiquinol [mitochondria]
   Genes: ACADS

5. (No1)
   H2O [mitochondria] + methacrylyl-CoA [mitochondria] + 4.9017e-08 prot_P30084 [extracellular] + 4.9017e-08 prot_P40939 [extracellular] + 4.9017e-08 prot_Q08426 [extracellular] -> 3-hydroxyisobutyryl-CoA [mitochondria]
   Genes: HADHA and EHHADH and ECHS1

6. (No1)
   3-hydroxyisobutyryl-CoA [mitochondria] + H2O [mitochondria] + 3.1211e-06 prot_Q6NVY1 [extracellular] -> 3-hydroxyisobutyrate [mitochondria] + CoA [mitochondria] + H+ [mitochondria]
   Genes: HIBCH

7. (arm)
   3-hydroxyisobutyrate + NAD+ -> pmet_HMR_3757  (mitochondria)
   Genes: HSD17B10 or HIBADH or HADH

8. (No1)
   1.5288e-07 prot_Q99714 [extracellular] + pmet_HMR_3757 [mitochondria] -> 2-methyl-3-oxopropanoate [mitochondria] + H+ [mitochondria] + NADH [mitochondria]
   Genes: HSD17B10

9. (No1)
   2-methyl-3-oxopropanoate [mitochondria] + CoA [mitochondria] + NAD+ [mitochondria] + 2.2046e-05 prot_Q02252 [extracellular] -> (R)-methylmalonyl-CoA [mitochondria] + H+ [mitochondria] + NADH [mitochondria]
   Genes: ALDH6A1

10. (No1)
   (R)-methylmalonyl-CoA [mitochondria] + 7.0323e-05 prot_P22033 [extracellular] -> succinyl-CoA [mitochondria]
   Genes: MMUT

11. (No1)
   2-methyl-3-oxopropanoate [mitochondria] + CoA [mitochondria] + NAD+ [mitochondria] + 2.2046e-05 prot_Q02252 [extracellular] -> CO2 [mitochondria] + NADH [mitochondria] + propanoyl-CoA [mitochondria]
   Genes: ALDH6A1

12. (No1)
   ATP [mitochondria] + HCO3- [mitochondria] + propanoyl-CoA [mitochondria] + 0.00013889 prot_P05165 [extracellular] + 0.00013889 prot_P05166 [extracellular] -> ADP [mitochondria] + H+ [mitochondria] + methylmalonyl-CoA [mitochondria] + Pi [mitochondria]
   Genes: PCCB and PCCA

13. (No1)
   methylmalonyl-CoA [mitochondria] + 1.1574e-06 prot_Q96PE7 [extracellular] -> (R)-methylmalonyl-CoA [mitochondria]
   Genes: MCEE

14. (No1)
   H+ [mitochondria] + methylmalonyl-CoA [mitochondria] + 2.0576e-06 prot_O95822 [extracellular] -> CO2 [mitochondria] + propanoyl-CoA [mitochondria]
   Genes: MLYCD

15. (No1)
   propanoyl-CoA [mitochondria] + ubiquinone [mitochondria] + 1.4468e-05 prot_P11310 [extracellular] -> acrylyl-CoA [mitochondria] + ubiquinol [mitochondria]
   Genes: ACADM

16. (arm)
   AMP + H+ + propanoyl-CoA -> pmet_HMR_3796  (mitochondria)
   Genes: ACSS2 or ACSS1

17. (No1)
   2.9551e-08 prot_Q9NR19 [extracellular] + pmet_HMR_3796 [mitochondria] -> CoA [mitochondria] + propinol adenylate [mitochondria]
   Genes: ACSS2

18. (reversible) (arm)
   CoA + propinol adenylate -> pmet_HMR_3796_REV  (mitochondria)
   Genes: ACSS2 or ACSS1

19. (reversible) (No1)
   1.917e-06 prot_Q9NR19 [extracellular] + pmet_HMR_3796_REV [mitochondria] -> AMP [mitochondria] + H+ [mitochondria] + propanoyl-CoA [mitochondria]
   Genes: ACSS2

20. (reversible) (No2)
   1.917e-06 prot_Q9NUB1 [extracellular] + pmet_HMR_3796_REV [mitochondria] -> AMP [mitochondria] + H+ [mitochondria] + propanoyl-CoA [mitochondria]
   Genes: ACSS1

21. (No2)
   2.9551e-08 prot_Q9NUB1 [extracellular] + pmet_HMR_3796 [mitochondria] -> CoA [mitochondria] + propinol adenylate [mitochondria]
   Genes: ACSS1

22. (arm)
   2-methyl-3-oxopropanoate + H2O + NAD+ -> pmet_HMR_3759  (mitochondria)
   Genes: ALDH3A2 or ALDH2 or ALDH1B1 or ALDH9A1 or ALDH7A1

23. (No1)
   7.9365e-05 prot_P51648 [extracellular] + pmet_HMR_3759 [mitochondria] -> 2 H+ [mitochondria] + methylmalonate [mitochondria] + NADH [mitochondria]
   Genes: ALDH3A2

24. (No1)
   CoA [mitochondria] + H+ [mitochondria] + methylmalonate [mitochondria] + 2.2046e-05 prot_Q02252 [extracellular] -> (R)-methylmalonyl-CoA [mitochondria] + H2O [mitochondria]
   Genes: ALDH6A1

25. (No2)
   7.9365e-05 prot_P05091 [extracellular] + pmet_HMR_3759 [mitochondria] -> 2 H+ [mitochondria] + methylmalonate [mitochondria] + NADH [mitochondria]
   Genes: ALDH2

26. (No3)
   7.9365e-05 prot_P30837 [extracellular] + pmet_HMR_3759 [mitochondria] -> 2 H+ [mitochondria] + methylmalonate [mitochondria] + NADH [mitochondria]
   Genes: ALDH1B1

27. (No4)
   7.9365e-05 prot_P49189 [extracellular] + pmet_HMR_3759 [mitochondria] -> 2 H+ [mitochondria] + methylmalonate [mitochondria] + NADH [mitochondria]
   Genes: ALDH9A1

28. (No5)
   7.9365e-05 prot_P49419 [extracellular] + pmet_HMR_3759 [mitochondria] -> 2 H+ [mitochondria] + methylmalonate [mitochondria] + NADH [mitochondria]
   Genes: ALDH7A1

29. (No2)
   pmet_HMR_3757 [mitochondria] + 1.8396e-05 prot_P31937 [extracellular] -> 2-methyl-3-oxopropanoate [mitochondria] + H+ [mitochondria] + NADH [mitochondria]
   Genes: HIBADH

30. (No3)
   1.5288e-07 prot_Q16836 [extracellular] + pmet_HMR_3757 [mitochondria] -> 2-methyl-3-oxopropanoate [mitochondria] + H+ [mitochondria] + NADH [mitochondria]
   Genes: HADH

31. (No2)
   6.825e-06 prot_P45954 [extracellular] + pmet_HMR_3751 [mitochondria] -> methacrylyl-CoA [mitochondria] + ubiquinol [mitochondria]
   Genes: ACADSB

32. (reversible) (No1)
   dihydrolipoamide [mitochondria] + isobutyryl-CoA [mitochondria] + 6.2749e-06 prot_P11182 [extracellular] -> CoA [mitochondria] + S-(2-methylpropanoyl)-dihydrolipoamide [mitochondria]
   Genes: DBT

33. (No1)
   CoA [mitochondria] + S-(2-methylpropanoyl)-dihydrolipoamide [mitochondria] + 6.2749e-06 prot_P11182 [extracellular] -> dihydrolipoamide [mitochondria] + isobutyryl-CoA [mitochondria]
   Genes: DBT

34. (No1)
   3-methyl-2-oxobutyrate [mitochondria] + H+ [mitochondria] + lipoamide [mitochondria] + 2.9551e-05 prot_P12694 [extracellular] + 2.9551e-05 prot_P21953 [extracellular] + 2.9551e-05 prot_Q6ZNR0 [extracellular] -> CO2 [mitochondria] + S-(2-methylpropanoyl)-dihydrolipoamide [mitochondria]
   Genes: BCKDHB and TMEM91 and BCKDHA

35. (No1)
   AKG [mitochondria] + isoleucine [mitochondria] + 2.2474e-07 prot_O15382 [extracellular] -> 2-oxo-3-methylvalerate [mitochondria] + glutamate [mitochondria]
   Genes: BCAT2

36. (No1)
   2-oxo-3-methylvalerate [mitochondria] + H+ [mitochondria] + lipoamide [mitochondria] + 2.9551e-05 prot_P12694 [extracellular] + 2.9551e-05 prot_P21953 [extracellular] + 2.9551e-05 prot_Q6ZNR0 [extracellular] -> CO2 [mitochondria] + S-(2-methylbutanoyl)-dihydrolipoamide [mitochondria]
   Genes: BCKDHB and TMEM91 and BCKDHA

37. (No1)
   CoA [mitochondria] + S-(2-methylbutanoyl)-dihydrolipoamide [mitochondria] + 6.2749e-06 prot_P11182 [extracellular] -> 2-methylbutyryl-CoA [mitochondria] + dihydrolipoamide [mitochondria]
   Genes: DBT

38. (arm)
   2-methylbutyryl-CoA + ubiquinone -> pmet_HMR_3783  (mitochondria)
   Genes: ACADS or ACADSB

39. (No1)
   6.825e-06 prot_P16219 [extracellular] + pmet_HMR_3783 [mitochondria] -> tiglyl-CoA [mitochondria] + ubiquinol [mitochondria]
   Genes: ACADS

40. (No1)
   H2O [mitochondria] + tiglyl-CoA [mitochondria] + 4.9017e-08 prot_P30084 [extracellular] + 4.9017e-08 prot_P40939 [extracellular] + 4.9017e-08 prot_Q08426 [extracellular] -> (S)-3-hydroxy-2-methylbutyryl-CoA [mitochondria]
   Genes: HADHA and EHHADH and ECHS1

41. (arm)
   (S)-3-hydroxy-2-methylbutyryl-CoA + NAD+ -> pmet_HMR_3823  (mitochondria)
   Genes: HSD17B10 or HADH

42. (No1)
   1.5288e-07 prot_Q99714 [extracellular] + pmet_HMR_3823 [mitochondria] -> 2-methylacetoacetyl-CoA [mitochondria] + H+ [mitochondria] + NADH [mitochondria]
   Genes: HSD17B10

43. (No1)
   2-methylacetoacetyl-CoA [mitochondria] + CoA [mitochondria] + 1.8769e-05 prot_P40939 [extracellular] + 1.8769e-05 prot_P42765 [extracellular] + 1.8769e-05 prot_P55084 [extracellular] -> acetyl-CoA [mitochondria] + propanoyl-CoA [mitochondria]
   Genes: HADHA and HADHB and ACAA2

44. (reversible) (arm)
   2-methylacetoacetyl-CoA + H+ + NADH -> pmet_HMR_3823_REV  (mitochondria)
   Genes: HSD17B10 or HADH

45. (reversible) (No1)
   5.4466e-07 prot_Q99714 [extracellular] + pmet_HMR_3823_REV [mitochondria] -> (S)-3-hydroxy-2-methylbutyryl-CoA [mitochondria] + NAD+ [mitochondria]
   Genes: HSD17B10

46. (reversible) (No2)
   5.4466e-07 prot_Q16836 [extracellular] + pmet_HMR_3823_REV [mitochondria] -> (S)-3-hydroxy-2-methylbutyryl-CoA [mitochondria] + NAD+ [mitochondria]
   Genes: HADH

47. (No2)
   1.5288e-07 prot_Q16836 [extracellular] + pmet_HMR_3823 [mitochondria] -> 2-methylacetoacetyl-CoA [mitochondria] + H+ [mitochondria] + NADH [mitochondria]
   Genes: HADH

48. (reversible) (arm)
   tiglyl-CoA + ubiquinol -> pmet_HMR_3783_REV  (mitochondria)
   Genes: ACADS or ACADSB

49. (reversible) (No1)
   6.825e-06 prot_P16219 [extracellular] + pmet_HMR_3783_REV [mitochondria] -> 2-methylbutyryl-CoA [mitochondria] + ubiquinone [mitochondria]
   Genes: ACADS

50. (reversible) (No2)
   6.825e-06 prot_P45954 [extracellular] + pmet_HMR_3783_REV [mitochondria] -> 2-methylbutyryl-CoA [mitochondria] + ubiquinone [mitochondria]
   Genes: ACADSB

51. (No2)
   6.825e-06 prot_P45954 [extracellular] + pmet_HMR_3783 [mitochondria] -> tiglyl-CoA [mitochondria] + ubiquinol [mitochondria]
   Genes: ACADSB

52. (No1)
   2-oxo-3-methylvalerate [mitochondria] + CoA [mitochondria] + NAD+ [mitochondria] + 2.9551e-05 prot_P12694 [extracellular] + 2.9551e-05 prot_P21953 [extracellular] + 2.9551e-05 prot_Q6ZNR0 [extracellular] -> 2-methylbutyryl-CoA [mitochondria] + CO2 [mitochondria] + NADH [mitochondria]
   Genes: BCKDHB and TMEM91 and BCKDHA

53. (arm)
   2-methyl-3-oxopropanoate + H2O + NAD+ -> pmet_HMR_4797  (cytosol)
   Genes: ALDH3A2 or ALDH2 or ALDH1B1 or ALDH9A1 or ALDH7A1

54. (No1)
   7.9365e-05 prot_P51648 [extracellular] + pmet_HMR_4797 [cytosol] -> 2 H+ [cytosol] + methylmalonate [cytosol] + NADH [cytosol]
   Genes: ALDH3A2

55. (No2)
   7.9365e-05 prot_P05091 [extracellular] + pmet_HMR_4797 [cytosol] -> 2 H+ [cytosol] + methylmalonate [cytosol] + NADH [cytosol]
   Genes: ALDH2

56. (No3)
   7.9365e-05 prot_P30837 [extracellular] + pmet_HMR_4797 [cytosol] -> 2 H+ [cytosol] + methylmalonate [cytosol] + NADH [cytosol]
   Genes: ALDH1B1

57. (No4)
   7.9365e-05 prot_P49189 [extracellular] + pmet_HMR_4797 [cytosol] -> 2 H+ [cytosol] + methylmalonate [cytosol] + NADH [cytosol]
   Genes: ALDH9A1

58. (No5)
   7.9365e-05 prot_P49419 [extracellular] + pmet_HMR_4797 [cytosol] -> 2 H+ [cytosol] + methylmalonate [cytosol] + NADH [cytosol]
   Genes: ALDH7A1

59. (No1)
   AKG [mitochondria] + leucine [mitochondria] + 2.2474e-07 prot_O15382 [extracellular] -> 4-methyl-2-oxopentanoate [mitochondria] + glutamate [mitochondria]
   Genes: BCAT2

60. (No1)
   4-methyl-2-oxopentanoate [mitochondria] + H+ [mitochondria] + lipoamide [mitochondria] + 2.9551e-05 prot_P12694 [extracellular] + 2.9551e-05 prot_P21953 [extracellular] + 2.9551e-05 prot_Q6ZNR0 [extracellular] -> CO2 [mitochondria] + S-(3-methylbutanoyl)-dihydrolipoamide [mitochondria]
   Genes: BCKDHB and TMEM91 and BCKDHA

61. (No1)
   CoA [mitochondria] + S-(3-methylbutanoyl)-dihydrolipoamide [mitochondria] + 6.2749e-06 prot_P11182 [extracellular] -> dihydrolipoamide [mitochondria] + isovaleryl-CoA [mitochondria]
   Genes: DBT

62. (reversible) (No1)
   isovaleryl-CoA [mitochondria] + ubiquinone [mitochondria] + 2.7778e-05 prot_P26440 [extracellular] -> 3-methylcrotonyl-CoA [mitochondria] + ubiquinol [mitochondria]
   Genes: IVD

63. (No1)
   3-methylcrotonyl-CoA [mitochondria] + ubiquinol [mitochondria] + 2.7778e-05 prot_P26440 [extracellular] -> isovaleryl-CoA [mitochondria] + ubiquinone [mitochondria]
   Genes: IVD

64. (No1)
   3-methylcrotonyl-CoA [mitochondria] + ATP [mitochondria] + HCO3- [mitochondria] + 6.9444e-05 prot_Q96RQ3 [extracellular] + 6.9444e-05 prot_Q9HCC0 [extracellular] -> 3-methylglutaconyl-CoA [mitochondria] + ADP [mitochondria] + H+ [mitochondria] + Pi [mitochondria]
   Genes: MCCC1 and MCCC2

65. (No1)
   3-methylglutaconyl-CoA [mitochondria] + H2O [mitochondria] + 2.0129e-06 prot_Q13825 [extracellular] -> HMG-CoA [mitochondria]
   Genes: AUH

66. (reversible) (No1)
   HMG-CoA [mitochondria] + 4.085e-05 prot_Q13825 [extracellular] -> 3-methylglutaconyl-CoA [mitochondria] + H2O [mitochondria]
   Genes: AUH

67. (No1)
   4-methyl-2-oxopentanoate [mitochondria] + CoA [mitochondria] + NAD+ [mitochondria] + 2.9551e-05 prot_P12694 [extracellular] + 2.9551e-05 prot_P21953 [extracellular] + 2.9551e-05 prot_Q6ZNR0 [extracellular] -> CO2 [mitochondria] + isovaleryl-CoA [mitochondria] + NADH [mitochondria]
   Genes: BCKDHB and TMEM91 and BCKDHA

68. Formation of 2-Hydroxy-3-Methyl-Valerate (arm)
   2-oxo-3-methylvalerate + H+ + NADH -> pmet_2H3MVc  (cytosol)
   Genes: (LDHB and LDHA) or LDHB or LDHA or UEVLD

69. Formation of 2-Hydroxy-3-Methyl-Valerate (No1)
   1.0415e-06 prot_P07195 [extracellular] + 1.0415e-06 prot_P00338 [extracellular] + pmet_2H3MVc [cytosol] -> NAD+ [cytosol] + 2-Hydroxy-3-Methyl-Valerate [cytosol]
   Genes: LDHB and LDHA

70. Formation of 2-Hydroxy-3-Methyl-Valerate (reversible) (arm)
   NAD+ + 2-Hydroxy-3-Methyl-Valerate -> pmet_2H3MVc_REV  (cytosol)
   Genes: (LDHB and LDHA) or LDHB or LDHA or UEVLD

71. Formation of 2-Hydroxy-3-Methyl-Valerate (reversible) (No1)
   4.6296e-06 prot_P07195 [extracellular] + 4.6296e-06 prot_P00338 [extracellular] + pmet_2H3MVc_REV [cytosol] -> 2-oxo-3-methylvalerate [cytosol] + H+ [cytosol] + NADH [cytosol]
   Genes: LDHB and LDHA

72. Formation of 2-Hydroxy-3-Methyl-Valerate (reversible) (No2)
   4.6296e-06 prot_P07195 [extracellular] + pmet_2H3MVc_REV [cytosol] -> 2-oxo-3-methylvalerate [cytosol] + H+ [cytosol] + NADH [cytosol]
   Genes: LDHB

73. Formation of 2-Hydroxy-3-Methyl-Valerate (reversible) (No3)
   4.6296e-06 prot_P00338 [extracellular] + pmet_2H3MVc_REV [cytosol] -> 2-oxo-3-methylvalerate [cytosol] + H+ [cytosol] + NADH [cytosol]
   Genes: LDHA

74. Formation of 2-Hydroxy-3-Methyl-Valerate (reversible) (No4)
   4.6296e-06 prot_Q8IX04 [extracellular] + pmet_2H3MVc_REV [cytosol] -> 2-oxo-3-methylvalerate [cytosol] + H+ [cytosol] + NADH [cytosol]
   Genes: UEVLD

75. Formation of 2-Hydroxy-3-Methyl-Valerate (No2)
   1.0415e-06 prot_P07195 [extracellular] + pmet_2H3MVc [cytosol] -> NAD+ [cytosol] + 2-Hydroxy-3-Methyl-Valerate [cytosol]
   Genes: LDHB

76. Formation of 2-Hydroxy-3-Methyl-Valerate (No3)
   1.0415e-06 prot_P00338 [extracellular] + pmet_2H3MVc [cytosol] -> NAD+ [cytosol] + 2-Hydroxy-3-Methyl-Valerate [cytosol]
   Genes: LDHA

77. Formation of 2-Hydroxy-3-Methyl-Valerate (No4)
   1.0415e-06 prot_Q8IX04 [extracellular] + pmet_2H3MVc [cytosol] -> NAD+ [cytosol] + 2-Hydroxy-3-Methyl-Valerate [cytosol]
   Genes: UEVLD

78. Formation of 2-Hydroxy-Isovalerate (arm)
   3-methyl-2-oxobutyrate + H+ + NADH -> pmet_2HIVc  (cytosol)
   Genes: (LDHB and LDHA) or LDHB or LDHA or UEVLD

79. Formation of 2-Hydroxy-Isovalerate (No1)
   1.0415e-06 prot_P07195 [extracellular] + 1.0415e-06 prot_P00338 [extracellular] + pmet_2HIVc [cytosol] -> NAD+ [cytosol] + 2-Hydroxy-Isovalerate [cytosol]
   Genes: LDHB and LDHA

80. Formation of 2-Hydroxy-Isovalerate (reversible) (arm)
   NAD+ + 2-Hydroxy-Isovalerate -> pmet_2HIVc_REV  (cytosol)
   Genes: (LDHB and LDHA) or LDHB or LDHA or UEVLD

81. Formation of 2-Hydroxy-Isovalerate (reversible) (No1)
   4.6296e-06 prot_P07195 [extracellular] + 4.6296e-06 prot_P00338 [extracellular] + pmet_2HIVc_REV [cytosol] -> 3-methyl-2-oxobutyrate [cytosol] + H+ [cytosol] + NADH [cytosol]
   Genes: LDHB and LDHA

82. Formation of 2-Hydroxy-Isovalerate (reversible) (No2)
   4.6296e-06 prot_P07195 [extracellular] + pmet_2HIVc_REV [cytosol] -> 3-methyl-2-oxobutyrate [cytosol] + H+ [cytosol] + NADH [cytosol]
   Genes: LDHB

83. Formation of 2-Hydroxy-Isovalerate (reversible) (No3)
   4.6296e-06 prot_P00338 [extracellular] + pmet_2HIVc_REV [cytosol] -> 3-methyl-2-oxobutyrate [cytosol] + H+ [cytosol] + NADH [cytosol]
   Genes: LDHA

84. Formation of 2-Hydroxy-Isovalerate (reversible) (No4)
   4.6296e-06 prot_Q8IX04 [extracellular] + pmet_2HIVc_REV [cytosol] -> 3-methyl-2-oxobutyrate [cytosol] + H+ [cytosol] + NADH [cytosol]
   Genes: UEVLD

85. Formation of 2-Hydroxy-Isovalerate (No2)
   1.0415e-06 prot_P07195 [extracellular] + pmet_2HIVc [cytosol] -> NAD+ [cytosol] + 2-Hydroxy-Isovalerate [cytosol]
   Genes: LDHB

86. Formation of 2-Hydroxy-Isovalerate (No3)
   1.0415e-06 prot_P00338 [extracellular] + pmet_2HIVc [cytosol] -> NAD+ [cytosol] + 2-Hydroxy-Isovalerate [cytosol]
   Genes: LDHA

87. Formation of 2-Hydroxy-Isovalerate (No4)
   1.0415e-06 prot_Q8IX04 [extracellular] + pmet_2HIVc [cytosol] -> NAD+ [cytosol] + 2-Hydroxy-Isovalerate [cytosol]
   Genes: UEVLD

Subsystem: Valine, leucine, and isoleucine metabolism